Taurine and hypotaurine metabolism in Gardnerella vaginalis
Subsystem of 2702.329 (emmamglass/bacterialvaginosis_interactions), a genome-scale metabolic model of Gardnerella vaginalis. It holds 3 reactions and 2 genes.
The model file names no subsystems; reactions are grouped by the subsystem or pathway that their identifiers have in BiGG, VMH, KEGG or MetaCyc, so a group may be only a fragment of its pathway.
The model names genes by KEGG entries, such as gvh:HMPREF9231_0975. These are probably homologs, not this organism's own genes.

- Phosphate + Acetyl-CoA <-> Acetylphosphate + CoA in the cytosol. Acetyl-Coa:Phosphate Acetyltransferase (EC 2.3.1.8), encoded by gvh:HMPREF9231_0975.
- ATP + Acetate <-> ADP + Acetylphosphate in the cytosol. Acetate Kinase (Ec:2.7.2.1) (EC 2.7.2.15), encoded by gvg:HMPREF0421_20574.
- Cysteamine + O2 <-> Hypotaurine + H+ in the cytosol. Cysteamine:oxygen oxidoreductase (EC 1.13.11.19), no gene assigned.

Genes: gvh:HMPREF9231_0975, gvg:HMPREF0421_20574